glyphosate degradation III in an organism or community that the file does not name
Subsystem of output_orthofinder_from_IAI1 (PaulineGHG/aucomana), a genome-scale metabolic model of an organism or community that the file does not name. It holds 4 reactions and 4 genes.

1. inorganic pyrophosphatase (INORGPYROPHOSPHAT-RXN)
   H2O + diphosphate -> H+ + 2 phosphate  (cytosol)
   Genes: CP000802_1_4478

2. phosphoribosyl 1,2-cyclic phosphodiesterase (RXN0-6710)
   5-phospho-α-D-ribose 1,2-cyclic phosphate + H2O -> H+ + α-D-ribose 1,5-bisphosphate  (cytosol)
   Genes: CP000802_1_4332

3. ribose 1,5-bisphosphokinase (RXN0-1401)
   α-D-ribose 1,5-bisphosphate + ATP <-> 5-phospho-α-D-ribose 1-diphosphate + ADP  (cytosol)
   Genes: CP000802_1_4334

4. adenine phosphoribosyltransferase (ADENPRIBOSYLTRAN-RXN)
   adenine + 5-phospho-α-D-ribose 1-diphosphate -> AMP + diphosphate  (cytosol)
   Genes: CP000802_1_0546

Genes: CP000802_1_0546, CP000802_1_4478, CP000802_1_4334, CP000802_1_4332